1952283.0 (lanl/friendlyNets): Transport
Organism: Ruminococcaceae bacterium UBA1417
90 reactions and 95 genes.
The model file names no subsystems; reactions are grouped by the subsystem or pathway that their identifiers have in BiGG, VMH, KEGG or MetaCyc, so a group may be only a fragment of its pathway.

1. Lead (Pb+2) ABC transporter (rxn10344_c0)
   Pb [cytosol] + H2O [cytosol] + ATP [cytosol] → Pb [extracellular space] + ADP [cytosol] + Phosphate [cytosol] + H+ [cytosol]
   Genes: MCX7657063.1 or MCX7657780.1

2. oligopeptide-transporting ATPase (rxn05542_c0), EC 3.6.3.23, 3.A.1.5.-
   L-alanylglycine [extracellular space] + H2O [cytosol] + ATP [cytosol] → L-alanylglycine [cytosol] + ADP [cytosol] + Phosphate [cytosol] + H+ [cytosol]
   Genes: MCX7658330.1

3. Dipeptide transport via ABC system (ala-thr) (rxn05545_c0), EC 3.A.1.5.-
   ala-L-Thr-L [extracellular space] + H2O [cytosol] + ATP [cytosol] → ala-L-Thr-L [cytosol] + ADP [cytosol] + Phosphate [cytosol] + H+ [cytosol]
   Genes: MCX7658330.1

4. phosphate ABC transporter permease protein (rxn11268_c0)
   PPi [cytosol] + H+ [cytosol] → PPi [extracellular space] + H+ [extracellular space]
   Genes: MCX7657160.1 or MCX7658722.1

5. Dipeptide transport via ABC system (ala-glu) (rxn05541_c0), EC 3.A.1.5.-
   ala-L-glu-L [extracellular space] + H2O [cytosol] + ATP [cytosol] → ala-L-glu-L [cytosol] + ADP [cytosol] + Phosphate [cytosol] + H+ [cytosol]
   Genes: MCX7658330.1

6. salicin transport via PEP:Pyr PTS (rxn05647_c0)
   Phosphoenolpyruvate [cytosol] + Salicin [extracellular space] ⇌ Pyruvate [cytosol] + Salicin-6P [cytosol]
   Genes: MCX7658874.1

7. D-glucosamine transport via PEP:Pyr PTS (rxn05569_c0)
   GLUM [extracellular space] + Phosphoenolpyruvate [cytosol] ⇌ D-Glucosamine phosphate [cytosol] + Pyruvate [cytosol]
   Genes: MCX7658874.1

8. D-fructose transport via PEP:Pyr PTS (rxn05560_c0)
   D-Fructose [extracellular space] + Phosphoenolpyruvate [cytosol] ⇌ D-fructose-1-phosphate [cytosol] + Pyruvate [cytosol]
   Genes: MCX7658815.1 or MCX7658874.1 or MCX7658815.1 or MCX7658815.1

9. mannitol transport via PEP:Pyr PTS (rxn05617_c0)
   D-Mannitol [extracellular space] + Phosphoenolpyruvate [cytosol] ⇌ D-mannitol-1-phosphate [cytosol] + Pyruvate [cytosol]
   Genes: MCX7658874.1

10. maltose transport via PEP:Pyr PTS (rxn05607_c0)
   Maltose [extracellular space] + Phosphoenolpyruvate [cytosol] ⇌ maltose-6-phosphate [cytosol] + Pyruvate [cytosol]
   Genes: MCX7658874.1

11. sucrose transport via PEP:Pyr PTS (rxn05655_c0)
   Sucrose [extracellular space] + Phosphoenolpyruvate [cytosol] ⇌ 6-Phosphosucrose [cytosol] + Pyruvate [cytosol]
   Genes: MCX7658874.1

12. Galactitol transport via PEP:Pyr PTS (rxn05567_c0)
   Dulcose [extracellular space] + Phosphoenolpyruvate [cytosol] ⇌ Galactitol 1-phosphate [cytosol] + Pyruvate [cytosol]
   Genes: MCX7658874.1

13. N-Acetyl-D-glucosamine transport via PEP:Pyr PTS (rxn05485_c0)
   N-Acetyl-D-glucosamine [extracellular space] + Phosphoenolpyruvate [cytosol] ⇌ Pyruvate [cytosol] + N-Acetyl-D-glucosamine 6-phosphate [cytosol]
   Genes: MCX7658874.1

14. arbutin transport via PEP:Pyr PTS (rxn05501_c0)
   Ursin [extracellular space] + Phosphoenolpyruvate [cytosol] ⇌ Arbutin-6P [cytosol] + Pyruvate [cytosol]
   Genes: MCX7658874.1

15. D-sorbitol transport via PEP:Pyr PTS (periplasm) (rxn09242_c0)
   Sorbitol [extracellular space] + Phosphoenolpyruvate [cytosol] ⇌ Sorbitol 6-phosphate [cytosol] + Pyruvate [cytosol]
   Genes: MCX7658874.1

16. D-mannose transport via PEP:Pyr PTS (rxn05610_c0)
   D-Mannose [extracellular space] + Phosphoenolpyruvate [cytosol] ⇌ D-mannose-6-phosphate [cytosol] + Pyruvate [cytosol]
   Genes: MCX7658874.1

17. D-glucose transport via PEP:Pyr PTS (rxn05226_c0)
   D-Glucose [extracellular space] + Phosphoenolpyruvate [cytosol] ⇌ Pyruvate [cytosol] + D-glucose-6-phosphate [cytosol]
   Genes: MCX7658874.1

18. trehalose transport via PEP:Pyr PTS (rxn02005_c0)
   TRHL [extracellular space] + Phosphoenolpyruvate [cytosol] ⇌ Trehalose 6-phosphate [cytosol] + Pyruvate [cytosol]
   Genes: MCX7658874.1

19. Na+/Proline-L symporter (rxn05221_c0)
   L-Proline [extracellular space] + Na+ [extracellular space] ⇌ L-Proline [cytosol] + Na+ [cytosol]
   Genes: MCX7658439.1

20. Cadmium-translocating P-type ATPase (rxn05516_c0), EC 3.6.3.3, 3.6.3.46, 3.A.3.-.-
   Cd2+ [cytosol] + H2O [cytosol] + ATP [cytosol] → Cd2+ [extracellular space] + ADP [cytosol] + Phosphate [cytosol] + H+ [cytosol]
   Genes: MCX7657063.1 or MCX7657780.1

21. Cob(1)alamin transport via ABC system (periplasm) (rxn08192_c0), EC 3.6.3.33
   Cbl [extracellular space] + H2O [cytosol] + ATP [cytosol] → Cbl [cytosol] + ADP [cytosol] + Phosphate [cytosol] + H+ [cytosol]
   Genes: MCX7657217.1 or MCX7657219.1 or MCX7657216.1 or MCX7657218.1

22. ATP phosphohydrolase (glycerol-3-phosphate-importing) (rxn05158_c0), EC 3.6.3.20, 7.6.2.j
   Glycerol-3-phosphate [extracellular space] + H2O [cytosol] + ATP [cytosol] → ADP [cytosol] + Phosphate [cytosol] + H+ [cytosol] + Glycerol-3-phosphate [cytosol]
   Genes: MCX7657572.1 or MCX7657574.1 or MCX7657848.1 or MCX7657573.1

23. Urea-ABC transport (rxn05157_c0)
   Urea [extracellular space] + H2O [cytosol] + ATP [cytosol] → Urea [cytosol] + ADP [cytosol] + Phosphate [cytosol] + H+ [cytosol]
   Genes: MCX7658750.1 or MCX7657239.1 or MCX7657238.1 or MCX7657240.1 or MCX7658751.1

24. oligopeptide-transporting ATPase (rxn05539_c0), EC 3.6.3.23, 3.A.1.5.-
   Cys-Gly [extracellular space] + H2O [cytosol] + ATP [cytosol] → Cys-Gly [cytosol] + ADP [cytosol] + Phosphate [cytosol] + H+ [cytosol]
   Genes: MCX7658330.1

25. Ammonia transport via diffusion (rxn05466_c0)
   NH3 [extracellular space] ⇌ NH3 [cytosol]
   Genes: MCX7657071.1 or MCX7657191.1

26. potassium irreversible transport via proton symporter (rxn05595_c0), EC 2.A.37.-.-
   K+ [extracellular space] + H+ [extracellular space] ⇌ K+ [cytosol] + H+ [cytosol]
   Genes: MCX7657820.1

27. oligopeptide-transporting ATPase (rxn05535_c0), EC 3.6.3.23, 3.A.1.5.-
   Gly-Met [extracellular space] + H2O [cytosol] + ATP [cytosol] → Gly-Met [cytosol] + ADP [cytosol] + Phosphate [cytosol] + H+ [cytosol]
   Genes: MCX7658330.1

28. phosphate-transporting ATPase (rxn05145_c0), EC 3.6.3.27, 3.A.1.7.-, 7.3.2.1
   Phosphate [extracellular space] + H2O [cytosol] + ATP [cytosol] → ADP [cytosol] + 2 Phosphate [cytosol] + H+ [cytosol]
   Genes: MCX7657949.1 or MCX7658082.1 or MCX7657348.1 or MCX7657569.1 or MCX7657950.1 or MCX7657951.1 or MCX7657952.1

29. zinc transport via ABC system (rxn05150_c0), EC 3.A.1.15.-, 7.2.2.s
   Zn2+ [extracellular space] + H2O [cytosol] + ATP [cytosol] → Zn2+ [cytosol] + ADP [cytosol] + Phosphate [cytosol] + H+ [cytosol]
   Genes: MCX7658395.1 or MCX7658611.1 or MCX7658397.1 or MCX7658396.1

30. oligopeptide-transporting ATPase (rxn05533_c0), EC 3.6.3.23, 3.A.1.5.-
   ala-L-asp-L [extracellular space] + H2O [cytosol] + ATP [cytosol] → ala-L-asp-L [cytosol] + ADP [cytosol] + Phosphate [cytosol] + H+ [cytosol]
   Genes: MCX7658330.1

31. Gly-Phe ABC transporters (rxn12850_c0), EC 3.A.1.5.-
   Gly-Phe [extracellular space] + H2O [cytosol] + ATP [cytosol] → ADP [cytosol] + Phosphate [cytosol] + H+ [cytosol] + Gly-Phe [cytosol]
   Genes: MCX7658330.1

32. spermidine transport via ABC system (rxn05175_c0), EC 3.6.3.31
   Spermidine [extracellular space] + H2O [cytosol] + ATP [cytosol] → Spermidine [cytosol] + ADP [cytosol] + Phosphate [cytosol] + H+ [cytosol]
   Genes: MCX7658623.1 or MCX7657741.1 or MCX7657743.1 or MCX7657740.1 or MCX7657742.1

33. D-xylose transport in via proton symport (rxn05671_c0)
   Xylose [extracellular space] + H+ [extracellular space] ⇌ H+ [cytosol] + Xylose [cytosol]
   Genes: MCX7657417.1

34. Gly-Cys ABC transporters (rxn12848_c0), EC 3.A.1.5.-
   Gly-Cys [extracellular space] + H2O [cytosol] + ATP [cytosol] → ADP [cytosol] + Phosphate [cytosol] + H+ [cytosol] + Gly-Cys [cytosol]
   Genes: MCX7658782.1 or MCX7658330.1 or MCX7658783.1

35. putrescine transport via ABC system (rxn05163_c0), EC 3.6.3.31
   Putrescine [extracellular space] + H2O [cytosol] + ATP [cytosol] → Putrescine [cytosol] + ADP [cytosol] + Phosphate [cytosol] + H+ [cytosol]
   Genes: MCX7658623.1 or MCX7657741.1 or MCX7657743.1 or MCX7657740.1 or MCX7657742.1

36. oligopeptide-transporting ATPase (rxn05547_c0), EC 3.6.3.23, 3.A.1.5.-
   Gly-Gln [extracellular space] + H2O [cytosol] + ATP [cytosol] → ADP [cytosol] + Phosphate [cytosol] + H+ [cytosol] + Gly-Gln [cytosol]
   Genes: MCX7658330.1

37. riboflavin transport in via proton symport (rxn05645_c0)
   Riboflavin [extracellular space] + H+ [extracellular space] ⇌ H+ [cytosol] + Riboflavin [cytosol]
   Genes: MCX7657368.1

38. L-arabinose transport via ABC system (rxn05173_c0)
   L-Arabinose [extracellular space] + H2O [cytosol] + ATP [cytosol] → L-Arabinose [cytosol] + ADP [cytosol] + Phosphate [cytosol] + H+ [cytosol]
   Genes: MCX7658501.1 or MCX7657528.1 or MCX7658867.1 or MCX7658498.1

39. ATP phosphohydrolase (disaccharide-importing) (rxn05608_c0), EC 3.6.3.18
   Amylotriose [extracellular space] + H2O [cytosol] + ATP [cytosol] → Amylotriose [cytosol] + ADP [cytosol] + Phosphate [cytosol] + H+ [cytosol]
   Genes: MCX7658436.1 or MCX7657590.1

40. ATP phosphohydrolase (vitamin B12-importing) (rxn05515_c0), EC 3.6.3.33
   Vitamin B12r [extracellular space] + H2O [cytosol] + ATP [cytosol] → Vitamin B12r [cytosol] + ADP [cytosol] + Phosphate [cytosol] + H+ [cytosol]
   Genes: MCX7657217.1

41. Maltose-ABC transport (rxn05170_c0), EC 3.6.3.18, 3.6.3.19, 3.A.1.1.-
   H2O [cytosol] + ATP [cytosol] + Maltose [extracellular space] → ADP [cytosol] + Phosphate [cytosol] + H+ [cytosol] + Maltose [cytosol]
   Genes: MCX7658577.1 or MCX7658159.1 or MCX7657233.1 or MCX7658660.1 or MCX7658848.1 or MCX7657400.1 or MCX7657825.1 or MCX7658499.1 or MCX7657883.1 or MCX7657115.1 or MCX7657548.1 or MCX7657484.1 or MCX7657120.1 or MCX7658436.1 or MCX7657590.1 or MCX7657588.1 or MCX7658780.1 or MCX7658438.1 or MCX7657589.1 or MCX7658437.1 or MCX7658501.1 or MCX7657528.1 or MCX7658125.1 or MCX7657485.1 or MCX7658321.1 or MCX7657399.1 or MCX7658579.1 or MCX7658578.1 or MCX7657114.1 or MCX7657234.1 or MCX7657549.1 or MCX7658774.1 or MCX7658661.1 or MCX7657537.1 or MCX7658240.1 or MCX7658352.1 or MCX7657121.1 or MCX7657085.1 or MCX7657852.1

42. Inorganic phosphate transporter (rxn05312_c0), EC 2.A.20.-.-
   Phosphate [cytosol] + H+ [cytosol] → Phosphate [extracellular space] + H+ [extracellular space]
   Genes: MCX7657160.1 or MCX7658722.1

43. Gly-Try ABC transporters (rxn12851_c0), EC 3.A.1.5.-
   Gly-Tyr [extracellular space] + H2O [cytosol] + ATP [cytosol] → ADP [cytosol] + Phosphate [cytosol] + H+ [cytosol] + Gly-Tyr [cytosol]
   Genes: MCX7658330.1

44. sulfate-transporting ATPase (rxn05153_c0), EC 3.6.3.25
   Sulfate [extracellular space] + H2O [cytosol] + ATP [cytosol] → ADP [cytosol] + Phosphate [cytosol] + Sulfate [cytosol] + H+ [cytosol]
   Genes: MCX7657041.1 and MCX7657042.1 and MCX7657043.1 and MCX7657040.1

45. sulfate transport in via proton symport (rxn05651_c0), EC 2.A.53.-.-
   Sulfate [extracellular space] + H+ [extracellular space] ⇌ Sulfate [cytosol] + H+ [cytosol]
   Genes: MCX7657275.1

46. cobalt (Co+2) transport via diffusion (extracellular to periplasm) (rxn08241_c0)
   Co2+ [cytosol] ⇌ Co2+ [extracellular space]
   Genes: MCX7657993.1

47. Mercury (Hg+2) ABC transporter (periplasm) (rxn08715_c0)
   Hg2+ [cytosol] + H2O [cytosol] + ATP [cytosol] → Hg2+ [extracellular space] + ADP [cytosol] + Phosphate [cytosol] + H+ [cytosol]
   Genes: MCX7657063.1 or MCX7657780.1

48. oligopeptide-transporting ATPase (rxn05544_c0), EC 3.6.3.23, 3.A.1.5.-
   Ala-Leu [extracellular space] + H2O [cytosol] + ATP [cytosol] → ADP [cytosol] + Phosphate [cytosol] + H+ [cytosol] + Ala-Leu [cytosol]
   Genes: MCX7658330.1

49. oligopeptide-transporting ATPase (rxn05537_c0), EC 3.6.3.23
   gly-asp-L [extracellular space] + H2O [cytosol] + ATP [cytosol] → ADP [cytosol] + Phosphate [cytosol] + H+ [cytosol] + gly-asp-L [cytosol]
   Genes: MCX7658330.1

50. Dipeptide transport via ABC system (gly-pro-L) (rxn05538_c0), EC 3.A.1.5.-
   gly-pro-L [extracellular space] + H2O [cytosol] + ATP [cytosol] → ADP [cytosol] + Phosphate [cytosol] + H+ [cytosol] + gly-pro-L [cytosol]
   Genes: MCX7658330.1

51. thiosulfate transport via ABC system (rxn05176_c0), EC 3.6.3.25, 7.3.2.d
   H2S2O3 [extracellular space] + H2O [cytosol] + ATP [cytosol] → ADP [cytosol] + Phosphate [cytosol] + H+ [cytosol] + H2S2O3 [cytosol]
   Genes: MCX7657040.1 or MCX7657043.1

52. maltohexaose transport via ABC system (periplasm) (rxn08869_c0)
   Maltohexaose [extracellular space] + H2O [cytosol] + ATP [cytosol] → Maltohexaose [cytosol] + ADP [cytosol] + Phosphate [cytosol] + H+ [cytosol]
   Genes: MCX7658436.1 or MCX7657590.1

53. Gly-Leu ABC transporters (rxn12849_c0), EC 3.A.1.5.-
   Gly-Leu [extracellular space] + H2O [cytosol] + ATP [cytosol] → ADP [cytosol] + Phosphate [cytosol] + H+ [cytosol] + Gly-Leu [cytosol]
   Genes: MCX7658330.1

54. Biotin ABC transporter (rxn05223_c0)
   BIOT [extracellular space] + H2O [cytosol] + ATP [cytosol] → ADP [cytosol] + Phosphate [cytosol] + H+ [cytosol] + BIOT [cytosol]
   Genes: MCX7658573.1 or MCX7658756.1

55. Vitamin ABC transport (rxn05187_c0)
   Vitamin B12 [extracellular space] + H2O [cytosol] + ATP [cytosol] → Vitamin B12 [cytosol] + ADP [cytosol] + Phosphate [cytosol] + H+ [cytosol]
   Genes: MCX7657219.1 or MCX7657217.1 or MCX7657216.1 or MCX7657218.1

56. Dipeptide transport via ABC system (gly-glu) (rxn05534_c0)
   gly-glu-L [extracellular space] + H2O [cytosol] + ATP [cytosol] → ADP [cytosol] + Phosphate [cytosol] + H+ [cytosol] + gly-glu-L [cytosol]
   Genes: MCX7658330.1

57. oligopeptide-transporting ATPase (rxn05540_c0), EC 3.6.3.23, 3.A.1.5.-
   Ala-Gln [extracellular space] + H2O [cytosol] + ATP [cytosol] → ADP [cytosol] + Phosphate [cytosol] + H+ [cytosol] + Ala-Gln [cytosol]
   Genes: MCX7658330.1

58. Dipeptide transport via ABC system (met-ala) (rxn05536_c0), EC 3.A.1.5.-
   met-L-ala-L [extracellular space] + H2O [cytosol] + ATP [cytosol] → ADP [cytosol] + Phosphate [cytosol] + H+ [cytosol] + met-L-ala-L [cytosol]
   Genes: MCX7658330.1

59. Dipeptide transport via ABC system (gly-asn) (rxn05546_c0), EC 3.A.1.5.-
   gly-asn-L [extracellular space] + H2O [cytosol] + ATP [cytosol] → gly-asn-L [cytosol] + ADP [cytosol] + Phosphate [cytosol] + H+ [cytosol]
   Genes: MCX7658330.1

60. oligopeptide-transporting ATPase (rxn05543_c0), EC 3.6.3.23, 3.A.1.5.-
   Ala-His [extracellular space] + H2O [cytosol] + ATP [cytosol] → ADP [cytosol] + Phosphate [cytosol] + H+ [cytosol] + Ala-His [cytosol]
   Genes: MCX7658330.1

61. D-Glucose-ABC transport (rxn05147_c0), EC 7.5.2.-
   H2O [cytosol] + ATP [cytosol] + D-Glucose [extracellular space] → ADP [cytosol] + Phosphate [cytosol] + D-Glucose [cytosol] + H+ [cytosol]
   Genes: MCX7658501.1 or MCX7657528.1

62. Adenosylcobalamin transport via ABC system (periplasm) (rxn08070_c0), EC 3.6.3.33
   Calomide [extracellular space] + H2O [cytosol] + ATP [cytosol] → Calomide [cytosol] + ADP [cytosol] + Phosphate [cytosol] + H+ [cytosol]
   Genes: MCX7657217.1 or MCX7657216.1 or MCX7657218.1 or MCX7657219.1

63. H2Ot5 (rxn05319_c0)
   H2O [cytosol] → H2O [extracellular space]

64. ATP phosphohydrolase (ferric-ion-transporting) (rxn05195_c0), EC 3.6.3.30, 7.2.2.e
   fe3 [extracellular space] + H2O [cytosol] + ATP [cytosol] → fe3 [cytosol] + ADP [cytosol] + Phosphate [cytosol] + H+ [cytosol]

65. O2 transport via diffusion (rxn05468_c0)
   O2 [extracellular space] ⇌ O2 [cytosol]

66. CO2 transporter via diffusion (rxn05467_c0)
   CO2 [extracellular space] ⇌ CO2 [cytosol]

67. calcium transport in/out via proton antiporter (rxn05514_c0), EC 2.A.19.-.-
   Ca2+ [extracellular space] + H+ [cytosol] → Ca2+ [cytosol] + H+ [extracellular space]

68. Dephospho-CoA transporter (rxn13781_c0)
   2 H+ [extracellular space] + Dephospho-CoA [extracellular space] → 2 H+ [cytosol] + Dephospho-CoA [cytosol]

69. NADH dehydrogenase (demethylmenaquinone-8 & 2.8 protons) (rxn10124_c0), EC 1.6.5.3
   NAD [cytosol] + 2.8 H+ [extracellular space] + 2-Demethylmenaquinol 8 [cytosol] → NADH [cytosol] + 3.8 H+ [cytosol] + 2-Demethylmenaquinone 8 [cytosol]

70. dTMP transport in/out via proton symport (rxn05679_c0)
   H+ [extracellular space] + dTMP [extracellular space] → H+ [cytosol] + dTMP [cytosol]

71. Heme transport via ABC system (rxn05148_c0)
   H2O [cytosol] + ATP [cytosol] + Heme [extracellular space] → ADP [cytosol] + Phosphate [cytosol] + Heme [cytosol] + H+ [cytosol]

72. Thiamine transporter (rxn09657_c0)
   H+ [extracellular space] + Thiamin [extracellular space] → H+ [cytosol] + Thiamin [cytosol]

73. L-lysine transport in via proton symport (periplasm) (rxn08854_c0)
   L-Lysine [extracellular space] + H+ [extracellular space] → L-Lysine [cytosol] + H+ [cytosol]

74. manganese transport in via proton symport (rxn05618_c0), EC 2.A.55.-.-
   Mn2+ [extracellular space] + H+ [extracellular space] → Mn2+ [cytosol] + H+ [cytosol]

75. folate transport via proton simport (rxn05255_c0)
   H+ [extracellular space] + Folate [extracellular space] → H+ [cytosol] + Folate [cytosol]

76. 1,2 diacylglycerol transport via flipping (periplasm to cytoplasm, n-C18:0) (rxn07917_c0)
   1,2-Diacyl-sn-glycerol dioctadecanoyl [extracellular space] → 1,2-Diacyl-sn-glycerol dioctadecanoyl [cytosol]

77. ATP phosphohydrolase (disaccharide-importing) (rxn18575_c0), EC 3.6.3.18
   H2O [cytosol] + ATP [cytosol] + Sucrose [extracellular space] → ADP [cytosol] + Phosphate [cytosol] + H+ [cytosol] + Sucrose [cytosol]

78. Reduced glutathione via ABC system (periplasm) (rxn08676_c0), EC 7.4.2.i
   H2O [cytosol] + ATP [cytosol] + GSH [extracellular space] → ADP [cytosol] + Phosphate [cytosol] + GSH [cytosol] + H+ [cytosol]

79. Chloride/proton antiport (rxn08233_c0)
   H+ [cytosol] + 2 Cl- [extracellular space] → H+ [extracellular space] + 2 Cl- [cytosol]

80. TRANS-RXNBWI-115525 (rxn29260_c0)
   H+ [cytosol] + fe3 [extracellular space] → H+ [extracellular space] + fe3 [cytosol]

81. Nitrate reductase (Ubiquinol-8) (rxn10120_c0), EC 1.7.99.4
   H+ [extracellular space] + Nitrate [cytosol] + Ubiquinol-8 [cytosol] → H2O [cytosol] + Nitrite [cytosol] + Ubiquinone-8 [cytosol]

82. Copper transport via ABC system (rxn10481_c0)
   Cu2+ [extracellular space] + H2O [cytosol] + ATP [cytosol] → Cu2+ [cytosol] + ADP [cytosol] + Phosphate [cytosol] + H+ [cytosol]
   Genes: MCX7657063.1 or MCX7657780.1

83. Copper-transporting ATPase (rxn05528_c0), EC 3.6.3.-, 3.6.3.4, 3.A.3.-.-
   H2O [cytosol] + ATP [cytosol] + Cu2+ [cytosol] → ADP [cytosol] + Phosphate [cytosol] + Cu2+ [extracellular space] + H+ [cytosol]
   Genes: MCX7657063.1 or MCX7657780.1

84. iron (II) transport via diffusion (extracellular to periplasm) (rxn08475_c0)
   Fe2+ [cytosol] ⇌ Fe2+ [extracellular space]
   Genes: MCX7658021.1 or MCX7657329.1

85. Transport of Fe2+ (rxn08473_c0)
   H+ [extracellular space] + Fe2+ [extracellular space] → H+ [cytosol] + Fe2+ [cytosol]

86. magnesium transport in/out via permease (no H+) (rxn05616_c0), EC 1.A.35.-.-
   Mg [cytosol] ⇌ Mg [extracellular space]
   Genes: MCX7657993.1

87. Mg2+-importing ATPase (rxn08924_c0), EC 3.6.3.2, 7.2.2.m
   H2O [cytosol] + ATP [cytosol] + Mg [extracellular space] → ADP [cytosol] + Phosphate [cytosol] + H+ [cytosol] + Mg [cytosol]

88. magnesium (Mg+2) transport in/out via proton antiport (periplasm) (rxn08921_c0)
   2 H+ [cytosol] + Mg [extracellular space] → 2 H+ [extracellular space] + Mg [cytosol]

89. cytochrome-aa oxidase (2 protons translocated) (rxn14424_c0)
   cytochrome-aa-red [cytosol] + 0.5 O2 [cytosol] + 4 H+ [cytosol] → cytochrome-aa-ox [cytosol] + H2O [cytosol] + 2 H+ [extracellular space]

90. cytochrome-aa reductase (menaquinol: 2 protons) (rxn14423_c0)
   Menaquinol 8 [cytosol] + cytochrome-aa-ox [cytosol] → 2 H+ [extracellular space] + Menaquinone 8 [cytosol] + cytochrome-aa-red [cytosol]